A KEGG organism pathway
Organism: Nostoc flagelliforme (Prokaryotes > Bacteria > Cyanobacteriota > Nostoc)
Derived from the reference map by orthology, which does not show that the pathway is active here.

## Reaction sequence 1
(1) CO2 + D-Ribulose 1,5-bisphosphate => 3-Phospho-D-glycerate. D-Ribulose 1,5-bisphosphate + CO2 + H2O <=> 2 3-Phospho-D-glycerate (R00024, EC 4.1.1.39). Catalysed by ribulose-bisphosphate carboxylase large chain: COO91_05985; ribulose-bisphosphate carboxylase small chain: COO91_05983.
(2) 3-Phospho-D-glycerate <=> 3-Phospho-D-glyceroyl phosphate. ATP + 3-Phospho-D-glycerate <=> ADP + 3-Phospho-D-glyceroyl phosphate (R01512, EC 2.7.2.3). Catalysed by phosphoglycerate kinase: COO91_07090.
(3) 3-Phospho-D-glyceroyl phosphate <=> D-Glyceraldehyde 3-phosphate. D-Glyceraldehyde 3-phosphate + Orthophosphate + NAD+ <=> 3-Phospho-D-glyceroyl phosphate + NADH + H+ (R01061, EC 1.2.1.12, 1.2.1.59). Catalysed by glyceraldehyde 3-phosphate dehydrogenase (phosphorylating): COO91_00217; glyceraldehyde-3-phosphate dehydrogenase (NAD(P)+) (phosphorylating): COO91_05459. Alternatively: D-Glyceraldehyde 3-phosphate + Orthophosphate + NADP+ <=> 3-Phospho-D-glyceroyl phosphate + NADPH + H+ (R01063, EC 1.2.1.59). Catalysed by glyceraldehyde-3-phosphate dehydrogenase (NAD(P)+) (phosphorylating): COO91_05459.
(4) D-Glyceraldehyde 3-phosphate <=> Glycerone phosphate (R01015, EC 5.3.1.1). Catalysed by triosephosphate isomerase (TIM): COO91_06512.
(5) D-Glyceraldehyde 3-phosphate + Glycerone phosphate <=> D-Fructose 1,6-bisphosphate. D-Fructose 1,6-bisphosphate <=> Glycerone phosphate + D-Glyceraldehyde 3-phosphate (R01068, EC 4.1.2.13). Catalysed by fructose-bisphosphate aldolase, class II: COO91_03022; fructose-bisphosphate aldolase, class I: COO91_07008.
(6) D-Fructose 1,6-bisphosphate => D-Fructose 6-phosphate. D-Fructose 1,6-bisphosphate + H2O <=> D-Fructose 6-phosphate + Orthophosphate (R00762, EC 3.1.3.11). Catalysed by fructose-1,6-bisphosphatase I: COO91_04287; fructose-1,6-bisphosphatase II / sedoheptulose-1,7-bisphosphatase: COO91_04476.
(7) D-Fructose 6-phosphate + D-Glyceraldehyde 3-phosphate <=> D-Erythrose 4-phosphate + D-Xylulose 5-phosphate (R01067, EC 2.2.1.1). Catalysed by transketolase: COO91_06695.
(8) D-Erythrose 4-phosphate + Glycerone phosphate => Sedoheptulose 1,7-bisphosphate. Sedoheptulose 1,7-bisphosphate <=> Glycerone phosphate + D-Erythrose 4-phosphate (R01829, EC 4.1.2.13). Catalysed by fructose-bisphosphate aldolase, class II: COO91_03022; fructose-bisphosphate aldolase, class I: COO91_07008.
(9) From the product of step 7: D-Erythrose 4-phosphate + D-Fructose 6-phosphate <=> Sedoheptulose 7-phosphate + D-Glyceraldehyde 3-phosphate. Sedoheptulose 7-phosphate + D-Glyceraldehyde 3-phosphate <=> D-Erythrose 4-phosphate + D-Fructose 6-phosphate (R08575, EC 2.2.1.2). Catalysed by transaldolase: COO91_00219, COO91_04288, COO91_08514, COO91_08709.
(10) From the product of step 8: Sedoheptulose 1,7-bisphosphate => Sedoheptulose 7-phosphate. Sedoheptulose 1,7-bisphosphate + H2O <=> Sedoheptulose 7-phosphate + Orthophosphate (R01845, EC 3.1.3.11, 3.1.3.37). Catalysed by fructose-1,6-bisphosphatase II / sedoheptulose-1,7-bisphosphatase: COO91_04476.
(11) Sedoheptulose 7-phosphate + D-Glyceraldehyde 3-phosphate <=> D-Ribose 5-phosphate + D-Xylulose 5-phosphate (R01641, EC 2.2.1.1). Catalysed by transketolase: COO91_06695.
(12) D-Ribose 5-phosphate <=> D-Ribulose 5-phosphate (R01056, EC 5.3.1.6). Catalysed by ribose 5-phosphate isomerase A: COO91_03788.
(13) From the product of step 11: D-Xylulose 5-phosphate <=> D-Ribulose 5-phosphate. D-Ribulose 5-phosphate <=> D-Xylulose 5-phosphate (R01529, EC 5.1.3.1). Catalysed by ribulose-phosphate 3-epimerase: COO91_05909.
(14) D-Ribulose 5-phosphate => D-Ribulose 1,5-bisphosphate. ATP + D-Ribulose 5-phosphate <=> ADP + D-Ribulose 1,5-bisphosphate (R01523, EC 2.7.1.19). Catalysed by phosphoribulokinase: COO91_02535, COO91_04661.

## Reaction sequence 2
(1) alpha-D-Glucose => alpha-D-Glucose 6-phosphate. ATP + alpha-D-Glucose <=> ADP + alpha-D-Glucose 6-phosphate (R01786, EC 2.7.1.2). Catalysed by glucokinase: COO91_01605; glucokinase: COO91_05621, COO91_06886. Alternatively: Polyphosphate + alpha-D-Glucose <=> Polyphosphate + alpha-D-Glucose 6-phosphate (R02189, EC 2.7.1.63). Catalysed by polyphosphate glucokinase: COO91_06204.
(2) alpha-D-Glucose 6-phosphate <=> D-Fructose 6-phosphate (R13199, EC 5.3.1.9). Catalysed by glucose-6-phosphate isomerase: COO91_04465.
(3) D-Fructose 6-phosphate => D-Fructose 1,6-bisphosphate. ATP + D-Fructose 6-phosphate <=> ADP + D-Fructose 1,6-bisphosphate (R00756, EC 2.7.1.11). Catalysed by ATP-dependent phosphofructokinase / diphosphate-dependent phosphofructokinase: COO91_05693.
(4) D-Fructose 1,6-bisphosphate <=> Glycerone phosphate + D-Glyceraldehyde 3-phosphate. Reaction R01068 (COO91_03022, COO91_07008), as in step 5 of reaction sequence 1.
(5) Glycerone phosphate <=> D-Glyceraldehyde 3-phosphate. Reaction R01015 (COO91_06512), as in step 4 of reaction sequence 1.
(6) D-Glyceraldehyde 3-phosphate <=> 3-Phospho-D-glyceroyl phosphate. Reaction R01061 (COO91_00217, COO91_05459), as in step 3 of reaction sequence 1. Alternatively: Reaction R01063 (COO91_05459), as in step 3 of reaction sequence 1.
(7) 3-Phospho-D-glyceroyl phosphate <=> 3-Phospho-D-glycerate. Reaction R01512 (COO91_07090), as in step 2 of reaction sequence 1.
(8) 3-Phospho-D-glycerate <=> 2-Phospho-D-glycerate. 2-Phospho-D-glycerate <=> 3-Phospho-D-glycerate (R01518, EC 5.4.2.12). Catalysed by 2,3-bisphosphoglycerate-independent phosphoglycerate mutase: COO91_06628.
(9) 2-Phospho-D-glycerate <=> Phosphoenolpyruvate. 2-Phospho-D-glycerate <=> Phosphoenolpyruvate + H2O (R00658, EC 4.2.1.11). Catalysed by enolase 1/2/3: COO91_04887.
(10) Phosphoenolpyruvate => Pyruvate. ATP + Pyruvate <=> ADP + Phosphoenolpyruvate (R00200, EC 2.7.1.40). Catalysed by pyruvate kinase: COO91_00218, COO91_04750.

## Reaction sequence 3
(1) beta-D-Glucose 6-phosphate => D-Glucono-1,5-lactone 6-phosphate. beta-D-Glucose 6-phosphate + NADP+ <=> D-Glucono-1,5-lactone 6-phosphate + NADPH + H+ (R02736, EC 1.1.1.363, 1.1.1.49). Catalysed by glucose-6-phosphate 1-dehydrogenase: COO91_04289. Alternatively: beta-D-Glucose 6-phosphate + NAD+ <=> D-Glucono-1,5-lactone 6-phosphate + NADH + H+ (R10907, EC 1.1.1.363). Catalysed by glucose-6-phosphate 1-dehydrogenase: COO91_04289.
(2) D-Glucono-1,5-lactone 6-phosphate => 6-Phospho-D-gluconate. D-Glucono-1,5-lactone 6-phosphate + H2O <=> 6-Phospho-D-gluconate (R02035, EC 3.1.1.31). Catalysed by 6-phosphogluconolactonase: COO91_03260.
(3) 6-Phospho-D-gluconate => D-Ribulose 5-phosphate. 6-Phospho-D-gluconate + NADP+ <=> D-Ribulose 5-phosphate + CO2 + NADPH + H+ (R01528, EC 1.1.1.44). Catalysed by 6-phosphogluconate dehydrogenase: COO91_07322. Alternatively: 6-Phospho-D-gluconate + NAD+ <=> D-Ribulose 5-phosphate + CO2 + NADH + H+ (R10221, EC 1.1.1.343). Catalysed by 6-phosphogluconate dehydrogenase: COO91_07322.
(4) D-Ribulose 5-phosphate <=> D-Xylulose 5-phosphate. Reaction R01529 (COO91_05909), as in step 13 of reaction sequence 1.
(5) From the product of step 3: D-Ribulose 5-phosphate <=> D-Ribose 5-phosphate. Reaction R01056 (COO91_03788), as in step 12 of reaction sequence 1.
(6) D-Ribose 5-phosphate + D-Xylulose 5-phosphate <=> Sedoheptulose 7-phosphate + D-Glyceraldehyde 3-phosphate. Reaction R01641 (COO91_06695), as in step 11 of reaction sequence 1.
(7) Sedoheptulose 7-phosphate + D-Glyceraldehyde 3-phosphate <=> D-Erythrose 4-phosphate + D-Fructose 6-phosphate. Reaction R08575 (COO91_00219, COO91_04288, COO91_08514, COO91_08709), as in step 9 of reaction sequence 1.
(8) D-Erythrose 4-phosphate + D-Xylulose 5-phosphate <=> D-Fructose 6-phosphate + D-Glyceraldehyde 3-phosphate. Reaction R01067 (COO91_06695), as in step 7 of reaction sequence 1.
(9) D-Fructose 6-phosphate <=> alpha-D-Glucose 6-phosphate. Reaction R13199 (COO91_04465), as in step 2 of reaction sequence 2.
(10) alpha-D-Glucose 6-phosphate <=> beta-D-Glucose 6-phosphate (R02739, EC 5.3.1.9). Catalysed by glucose-6-phosphate isomerase: COO91_04465.

## Reaction sequence 4
(1) Glycine + Lipoylprotein <=> [Protein]-S8-aminomethyldihydrolipoyllysine + CO2 (R03425, EC 1.4.4.2). Catalysed by glycine cleavage system P protein (glycine dehydrogenase): COO91_03924.
(2) [Protein]-S8-aminomethyldihydrolipoyllysine + Tetrahydrofolate <=> Dihydrolipoylprotein + 5,10-Methylenetetrahydrofolate + Ammonia (R04125, EC 2.1.2.10). Catalysed by glycine cleavage system T protein (aminomethyltransferase): COO91_03921.
(3) Dihydrolipoylprotein => Lipoylprotein. Dihydrolipoylprotein + NAD+ <=> Lipoylprotein + NADH + H+ (R03815, EC 1.8.1.4). Catalysed by dihydrolipoyl dehydrogenase: COO91_06008.
(4) From the substrate of step 2: Glycine + Tetrahydrofolate => Ammonia + 5,10-Methylenetetrahydrofolate. Glycine + Tetrahydrofolate + NAD+ <=> 5,10-Methylenetetrahydrofolate + Ammonia + CO2 + NADH + H+ (R01221, EC 1.4.1.27). Catalysed by glycine cleavage system P protein (glycine dehydrogenase): COO91_03924; dihydrolipoyl dehydrogenase: COO91_06008; glycine cleavage system T protein (aminomethyltransferase): COO91_03921; glycine cleavage system H protein: COO91_03922.

## Reaction sequence 5
(1) Oxaloacetate + Acetyl-CoA <=> Citrate. Citrate + CoA <=> Acetyl-CoA + H2O + Oxaloacetate (R00351, EC 2.3.3.5). Catalysed by 2-methylcitrate synthase: COO91_02982.
(2) Citrate => Isocitrate. Citrate <=> cis-Aconitate + H2O (R01325, EC 4.2.1.3). Catalysed by aconitate hydratase 2 / 2-methylisocitrate dehydratase: COO91_06234. Then: Isocitrate <=> cis-Aconitate + H2O (R01900, EC 4.2.1.3). Catalysed by aconitate hydratase 2 / 2-methylisocitrate dehydratase: COO91_06234. Alternatively: Citrate <=> Isocitrate (R01324, EC 4.2.1.3). Catalysed by aconitate hydratase 2 / 2-methylisocitrate dehydratase: COO91_06234.
(3) Isocitrate => 2-Oxoglutarate. Isocitrate + NADP+ <=> Oxalosuccinate + NADPH + H+ (R01899, EC 1.1.1.42). Catalysed by isocitrate dehydrogenase: COO91_02459. Then: Oxalosuccinate <=> 2-Oxoglutarate + CO2 (R00268, EC 1.1.1.42). Catalysed by isocitrate dehydrogenase: COO91_02459. Alternatively: Isocitrate + NADP+ <=> 2-Oxoglutarate + CO2 + NADPH + H+ (R00267, EC 1.1.1.42). Catalysed by isocitrate dehydrogenase: COO91_02459.

## Reaction sequence 6
(1) Pyruvate + Thiamin diphosphate => 2-(alpha-Hydroxyethyl)thiamine diphosphate. Pyruvate + Thiamin diphosphate <=> 2-(alpha-Hydroxyethyl)thiamine diphosphate + CO2 (R00014, EC 1.2.4.1). Catalysed by pyruvate dehydrogenase E1 component subunit alpha: COO91_03040; pyruvate dehydrogenase E1 component subunit beta: COO91_04566.
(2) 2-(alpha-Hydroxyethyl)thiamine diphosphate + Enzyme N6-(lipoyl)lysine <=> [Dihydrolipoyllysine-residue acetyltransferase] S-acetyldihydrolipoyllysine + Thiamin diphosphate (R03270, EC 1.2.4.1). Catalysed by pyruvate dehydrogenase E1 component subunit alpha: COO91_03040; pyruvate dehydrogenase E1 component subunit beta: COO91_04566.
(3) [Dihydrolipoyllysine-residue acetyltransferase] S-acetyldihydrolipoyllysine => Acetyl-CoA + Enzyme N6-(dihydrolipoyl)lysine. Acetyl-CoA + Enzyme N6-(dihydrolipoyl)lysine <=> CoA + [Dihydrolipoyllysine-residue acetyltransferase] S-acetyldihydrolipoyllysine (R02569, EC 2.3.1.12). Catalysed by pyruvate dehydrogenase E2 component (dihydrolipoyllysine-residue acetyltransferase): COO91_02841.
* Alternative to steps 1-3: Pyruvate => Acetyl-CoA. Pyruvate + CoA + NAD+ <=> Acetyl-CoA + CO2 + NADH + H+ (R00209, EC 1.2.1.104). Catalysed by pyruvate dehydrogenase E1 component subunit alpha: COO91_03040; pyruvate dehydrogenase E1 component subunit beta: COO91_04566; dihydrolipoyl dehydrogenase: COO91_06008; pyruvate dehydrogenase E2 component (dihydrolipoyllysine-residue acetyltransferase): COO91_02841. Alternatively: 2 Reduced ferredoxin + Acetyl-CoA + CO2 + 2 H+ <=> 2 Oxidized ferredoxin + Pyruvate + CoA (R01196, EC 1.2.7.1). Catalysed by pyruvate-ferredoxin/flavodoxin oxidoreductase: COO91_07557. Alternatively: Pyruvate + CoA + Oxidized flavodoxin <=> Acetyl-CoA + CO2 + Reduced flavodoxin (R10866, EC 1.2.8.1). Catalysed by pyruvate-ferredoxin/flavodoxin oxidoreductase: COO91_07557.
(4) Enzyme N6-(dihydrolipoyl)lysine => Enzyme N6-(lipoyl)lysine. Enzyme N6-(dihydrolipoyl)lysine + NAD+ <=> Enzyme N6-(lipoyl)lysine + NADH + H+ (R07618, EC 1.8.1.4). Catalysed by dihydrolipoyl dehydrogenase: COO91_06008.

## Reaction sequence 7
(1) L-Serine => O-Acetyl-L-serine. L-Serine + Acetyl-CoA <=> O-Acetyl-L-serine + CoA (R00586, EC 2.3.1.30). Catalysed by serine O-acetyltransferase: COO91_01546, COO91_05484, COO91_06866, COO91_07591.
(2) O-Acetyl-L-serine + Hydrogen sulfide => L-Cysteine. O-Acetyl-L-serine + Hydrogen sulfide <=> L-Cysteine + Acetate (R00897, EC 2.5.1.47). Catalysed by cysteine synthase: COO91_01548, COO91_05134, COO91_05594, COO91_06382.

## Reaction sequence 8
(1) Phosphoenolpyruvate + CO2 => Oxaloacetate. Orthophosphate + Oxaloacetate <=> H2O + Phosphoenolpyruvate + CO2 (R00345, EC 4.1.1.31). Catalysed by phosphoenolpyruvate carboxylase: COO91_02470.
(2) Oxaloacetate <=> (S)-Malate. (S)-Malate + NAD+ <=> Oxaloacetate + NADH + H+ (R00342, EC 1.1.1.37). Catalysed by malate dehydrogenase: COO91_04456.

## Reaction sequence 9 (genes listed for only part of it)
(1) Acetyl-CoA <=> Pyruvate. Reaction R01196 (COO91_07557), as in the alternative to steps 1-3 of reaction sequence 6. Alternatively: Reaction R10866 (COO91_07557), as in the alternative to steps 1-3 of reaction sequence 6.
(2) Pyruvate => Phosphoenolpyruvate. ATP + Pyruvate + H2O <=> AMP + Phosphoenolpyruvate + Orthophosphate (R00199, EC 2.7.9.2). Catalysed by pyruvate, water dikinase: COO91_00695, COO91_05361, COO91_07472.
(3) Phosphoenolpyruvate => Oxaloacetate. Reaction R00345 (COO91_02470), as in step 1 of reaction sequence 8.
(4) Oxaloacetate <=> (S)-Malate. Reaction R00342 (COO91_04456), as in step 2 of reaction sequence 8.
(5) (S)-Malate <=> Fumarate. Reaction R01082. No gene is listed for this step.
(6) Fumarate <=> Succinate. Quinone + Succinate <=> Hydroquinone + Fumarate (R02164, EC 1.3.5.1). Catalysed by succinate dehydrogenase flavoprotein subunit: COO91_04673; succinate dehydrogenase iron-sulfur subunit: COO91_02875; succinate dehydrogenase cytochrome b subunit: COO91_06701.
(7) Succinate <=> Succinyl-CoA. ATP + Succinate + CoA <=> ADP + Orthophosphate + Succinyl-CoA (R00405, EC 6.2.1.5). Catalysed by succinyl-CoA synthetase alpha subunit: COO91_00502; succinyl-CoA synthetase beta subunit: COO91_00503.
(8) Succinyl-CoA <=> 2-Oxoglutarate. Reaction R01197. No gene is listed for this step.
(9) 2-Oxoglutarate <=> Isocitrate. Reaction R00267 (COO91_02459), as in step 3 of reaction sequence 5.
(10) Isocitrate => cis-Aconitate. Reaction R01900 (COO91_06234), as in step 2 of reaction sequence 5.
(11) cis-Aconitate => Citrate. Reaction R01325 (COO91_06234), as in step 2 of reaction sequence 5.
(12) Citrate => (3S)-Citryl-CoA. Reaction R01322. No gene is listed for this step.
(13) (3S)-Citryl-CoA => Oxaloacetate + Acetyl-CoA. Reaction R00354. No gene is listed for this step.

## Reaction sequence 10 (genes listed for only part of it)
(1) D-Ribulose 1,5-bisphosphate => 2-Phosphoglycolate + 3-Phospho-D-glycerate. D-Ribulose 1,5-bisphosphate + Oxygen <=> 3-Phospho-D-glycerate + 2-Phosphoglycolate (R03140, EC 4.1.1.39). Catalysed by ribulose-bisphosphate carboxylase large chain: COO91_05985; ribulose-bisphosphate carboxylase small chain: COO91_05983.
(2) 2-Phosphoglycolate => Glycolate. Reaction R01334. No gene is listed for this step.
(3) Glycolate + Oxygen => Glyoxylate + Hydrogen peroxide. Reaction R00475. No gene is listed for this step.
(4) Hydrogen peroxide => Oxygen. 2 Hydrogen peroxide <=> Oxygen + 2 H2O (R00009, EC 1.11.1.6). Catalysed by catalase: COO91_00221, COO91_05865.
(5) From the product of step 3: Glyoxylate + L-Glutamate => 2-Oxoglutarate + Glycine. Glycine + 2-Oxoglutarate <=> Glyoxylate + L-Glutamate (R00372, EC 2.6.1.44). Catalysed by alanine-glyoxylate transaminase / serine-glyoxylate transaminase / serine-pyruvate transaminase: COO91_03061.
* Alternative to step 5: Glyoxylate => Glycine. L-Alanine + Glyoxylate <=> Pyruvate + Glycine (R00369, EC 2.6.1.44). Catalysed by alanine-glyoxylate transaminase / serine-glyoxylate transaminase / serine-pyruvate transaminase: COO91_03061.
(6) Glycine => L-Serine. 5,10-Methylenetetrahydrofolate + Glycine + H2O <=> Tetrahydrofolate + L-Serine (R00945, EC 2.1.2.1). Catalysed by glycine hydroxymethyltransferase: COO91_02661.
(7) L-Serine + Glyoxylate <=> Hydroxypyruvate + Glycine (R00588, EC 2.6.1.45). Catalysed by alanine-glyoxylate transaminase / serine-glyoxylate transaminase / serine-pyruvate transaminase: COO91_03061.
(8) Hydroxypyruvate => D-Glycerate. Reaction R01388 or R01392. No gene is listed for this step.
(9) D-Glycerate => 3-Phospho-D-glycerate. ATP + D-Glycerate <=> ADP + 3-Phospho-D-glycerate (R01514, EC 2.7.1.31). Catalysed by D-glycerate 3-kinase: COO91_07207.
(10) From the product of step 7: Glycine => Ammonia. Reaction R01221 (COO91_03924, COO91_06008, COO91_03921, COO91_03922), as in step 4 of reaction sequence 4.

## Further reactions
* Acetyl-CoA => Malonyl-CoA. ATP + Acetyl-CoA + HCO3- <=> ADP + Orthophosphate + Malonyl-CoA (R00742, EC 6.4.1.2). Catalysed by acetyl-CoA carboxylase, biotin carboxylase subunit: COO91_02883; acetyl-CoA carboxylase carboxyl transferase subunit alpha: COO91_03202; acetyl-CoA carboxylase carboxyl transferase subunit beta: COO91_04707; acetyl-CoA carboxylase biotin carboxyl carrier protein: COO91_05464.
* Acetoacetyl-CoA <=> Acetyl-CoA. 2 Acetyl-CoA <=> CoA + Acetoacetyl-CoA (R00238, EC 2.3.1.9). Catalysed by acetyl-CoA C-acetyltransferase: COO91_02130.
* Acetoacetyl-CoA <=> (R)-3-Hydroxybutanoyl-CoA. (R)-3-Hydroxybutanoyl-CoA + NADP+ <=> Acetoacetyl-CoA + NADPH + H+ (R01977, EC 1.1.1.36). Catalysed by acetoacetyl-CoA reductase: COO91_02131.
* (S)-Malate <=> Pyruvate. (S)-Malate + NAD+ <=> Pyruvate + CO2 + NADH + H+ (R00214, EC 1.1.1.38). Catalysed by malate dehydrogenase (oxaloacetate-decarboxylating): COO91_02477.
* Acetate <=> Acetyl phosphate. ATP + Acetate <=> ADP + Acetyl phosphate (R00315, EC 2.7.2.1). Catalysed by acetate kinase: COO91_03732.
* Acetate => Acetyl-CoA. ATP + Acetate + CoA <=> AMP + Diphosphate + Acetyl-CoA (R00235, EC 6.2.1.1). Catalysed by acetyl-CoA synthetase: COO91_07241.
* 10-Formyltetrahydrofolate => 5,10-Methenyltetrahydrofolate. 5,10-Methenyltetrahydrofolate + H2O <=> 10-Formyltetrahydrofolate + H+ (R01655, EC 3.5.4.9). Catalysed by methylenetetrahydrofolate dehydrogenase (NADP+) / methenyltetrahydrofolate cyclohydrolase: COO91_04113.
* 5,10-Methenyltetrahydrofolate => 5,10-Methylenetetrahydrofolate. 5,10-Methylenetetrahydrofolate + NADP+ <=> 5,10-Methenyltetrahydrofolate + NADPH (R01220, EC 1.5.1.5). Catalysed by methylenetetrahydrofolate dehydrogenase (NADP+) / methenyltetrahydrofolate cyclohydrolase: COO91_04113.
* 5,10-Methylenetetrahydrofolate => 5-Methyltetrahydrofolate. 5-Methyltetrahydrofolate + NAD+ <=> 5,10-Methylenetetrahydrofolate + NADH + H+ (R07168, EC 1.5.1.54). Catalysed by methylenetetrahydrofolate reductase (NADH): COO91_08952.
* 2-Dehydro-3-deoxy-6-phospho-D-gluconate <=> D-Glyceraldehyde 3-phosphate + Pyruvate (R05605, EC 4.1.2.14). Catalysed by 2-dehydro-3-deoxyphosphogluconate aldolase / (4S)-4-hydroxy-2-oxoglutarate aldolase: COO91_04844.
* 3-Phospho-D-glycerate => 3-Phosphonooxypyruvate. 3-Phospho-D-glycerate + NAD+ <=> 3-Phosphonooxypyruvate + NADH + H+ (R01513, EC 1.1.1.95). Catalysed by D-3-phosphoglycerate dehydrogenase / 2-oxoglutarate reductase: COO91_00624.
* D-Ribose 5-phosphate <=> 5-Phospho-alpha-D-ribose 1-diphosphate. ATP + D-Ribose 5-phosphate <=> AMP + 5-Phospho-alpha-D-ribose 1-diphosphate (R01049, EC 2.7.6.1). Catalysed by ribose-phosphate pyrophosphokinase: COO91_07569.
* 2-Oxoglutarate <=> L-Glutamate. L-Glutamate + NADP+ + H2O <=> 2-Oxoglutarate + Ammonia + NADPH + H+ (R00248, EC 1.4.1.3). Catalysed by glutamate dehydrogenase (NAD(P)+): COO91_05328.
* (Z)-But-2-ene-1,2,3-tricarboxylate <=> (2S,3R)-3-Hydroxybutane-1,2,3-tricarboxylate. (2S,3R)-3-Hydroxybutane-1,2,3-tricarboxylate <=> (Z)-But-2-ene-1,2,3-tricarboxylate + H2O (R04425, EC 4.2.1.99). Catalysed by aconitate hydratase 2 / 2-methylisocitrate dehydratase: COO91_06234.
* (S)-3-Hydroxybutanoyl-CoA <=> Acetoacetyl-CoA. (S)-3-Hydroxybutanoyl-CoA + NADP+ <=> Acetoacetyl-CoA + NADPH + H+ (R01976, EC 1.1.1.157). Catalysed by 3-hydroxybutyryl-CoA dehydrogenase: COO91_09464.
* 2-Oxoglutarate => Succinyl-CoA. 2-Oxoglutarate + CoA + NAD+ <=> Succinyl-CoA + CO2 + NADH + H+ (R08549, EC 1.2.1.105). Catalysed by dihydrolipoyl dehydrogenase: COO91_06008.
* alpha-D-Glucose 6-phosphate <=> beta-D-Fructose 6-phosphate (R02740, EC 5.3.1.9). Catalysed by glucose-6-phosphate isomerase: COO91_04465.
* L-Serine => Ammonia + Pyruvate. L-Serine <=> Pyruvate + Ammonia (R00220, EC 4.3.1.19). Catalysed by threonine dehydratase: COO91_02072.
* D-Gluconic acid => 6-Phospho-D-gluconate. ATP + D-Gluconic acid <=> ADP + 6-Phospho-D-gluconate (R01737, EC 2.7.1.12). Catalysed by gluconokinase: COO91_08850.
* Formaldehyde => Formate. S-Formylglutathione + H2O <=> Formate + Glutathione (R00527, EC 3.1.2.12). Catalysed by S-formylglutathione hydrolase: COO91_05207.
* Formaldehyde => Formate. S-(Hydroxymethyl)glutathione + NAD+ <=> S-Formylglutathione + NADH + H+ (R06983, EC 1.1.1.284). Catalysed by S-(hydroxymethyl)glutathione dehydrogenase / alcohol dehydrogenase: COO91_05194.
* Links beta-D-Glucose and D-Glucono-1,5-lactone. beta-D-Glucose + NAD+ <=> D-Glucono-1,5-lactone + NADH + H+ (R01520, EC 1.1.1.47). Catalysed by glucose 1-dehydrogenase: COO91_05920.
* Links beta-D-Glucose and D-Glucono-1,5-lactone. beta-D-Glucose + NADP+ <=> D-Glucono-1,5-lactone + NADPH + H+ (R01521, EC 1.1.1.47). Catalysed by glucose 1-dehydrogenase: COO91_05920.

Name of this pathway: Carbon metabolism - Nostoc flagelliforme
KEGG pathway nfl01200
Class: Pathway map

Carbon metabolism is the most basic aspect of life. This map presents an overall view of central carbon metabolism, where the number of carbons is shown for each compound denoted by a circle, excluding a cofactor (CoA, CoM, THF, or THMPT) that is replaced by an asterisk. The map contains carbon utilization pathways of glycolysis (map00010), pentose phosphate pathway (map00030), and citrate cycle (map00020), and six known carbon fixation pathways (map00710 and map00720) as well as some pathways of methane metabolism (map00680). The six carbon fixation pathways are: (1) reductive pentose phosphate cycle (Calvin cycle) in plants and cyanobacteria that perform oxygenic photosynthesis, (2) reductive citrate cycle in photosynthetic green sulfur bacteria and some chemolithoautotrophs, (3) 3-hydroxypropionate bi-cycle in photosynthetic green nonsulfur bacteria, two variants of 4-hydroxybutyrate pathways in Crenarchaeota called (4) hydroxypropionate-hydroxybutyrate cycle and (5) dicarboxylate-hydroxybutyrate cycle, and (6) reductive acetyl-CoA pathway in methanogenic bacteria.

## Modules complete in this genome
* Cysteine biosynthesis, serine => cysteine (M00021)
* Citrate cycle, first carbon oxidation, oxaloacetate => 2-oxoglutarate (M00010)
* Glycolysis, core module involving three-carbon compounds (M00002)
* Pentose phosphate pathway (Pentose phosphate cycle) (M00004)
* PRPP biosynthesis, ribose-5P => PRPP (M00005)
* Pentose phosphate pathway, oxidative phase, glucose-6P => ribulose-5P (M00006)
* Glycolysis (Embden-Meyerhof pathway), glucose => pyruvate (M00001)
* Pentose phosphate pathway, non-oxidative phase, fructose-6P => ribose-5P (M00007)
* Glycine cleavage system (M00621)
* CAM (Crassulacean acid metabolism), dark (M00168)
* Pyruvate oxidation, pyruvate => acetyl-CoA (M00307)
* Reductive pentose phosphate cycle (Calvin cycle) (M00165)
